Pathway: Folate biosynthesis - Neisseria meningitidis alpha14 (cnl strain)
KEGG pathway nmi00790
Organism: Neisseria meningitidis alpha14 (cnl strain) (Prokaryotes > Bacteria > Betaproteobacteria > Neisseria)
Projected from a reference pathway through KEGG orthologs, so not all of it need apply to this organism.
Class: Metabolism > Metabolism of cofactors and vitamins

Tetrahydrofolate biosynthesis, GTP => THF (module M00126, complete in this genome)
1. GTP => Formamidopyrimidine nucleoside triphosphate. GTP + H2O <=> Formamidopyrimidine nucleoside triphosphate (R00428, EC 3.5.4.16). Catalysed by GTP cyclohydrolase IB: NMO_0692.
2. Formamidopyrimidine nucleoside triphosphate => 2,5-Diaminopyrimidine nucleoside triphosphate. Formamidopyrimidine nucleoside triphosphate + H2O <=> 2,5-Diaminopyrimidine nucleoside triphosphate + Formate (R05046, EC 3.5.4.16). Catalysed by GTP cyclohydrolase IB: NMO_0692.
3. 2,5-Diaminopyrimidine nucleoside triphosphate <=> 2,5-Diamino-6-(5'-triphosphoryl-3',4'-trihydroxy-2'-oxopentyl)-amino-4-oxopyrimidine (R05048, EC 3.5.4.16). Catalysed by GTP cyclohydrolase IB: NMO_0692.
4. 2,5-Diamino-6-(5'-triphosphoryl-3',4'-trihydroxy-2'-oxopentyl)-amino-4-oxopyrimidine => 7,8-Dihydroneopterin 3'-triphosphate. 7,8-Dihydroneopterin 3'-triphosphate + H2O <=> 2,5-Diamino-6-(5'-triphosphoryl-3',4'-trihydroxy-2'-oxopentyl)-amino-4-oxopyrimidine (R04639, EC 3.5.4.16). Catalysed by GTP cyclohydrolase IB: NMO_0692.
5. 7,8-Dihydroneopterin 3'-triphosphate => Dihydroneopterin phosphate. 7,8-Dihydroneopterin 3'-triphosphate + H2O <=> Dihydroneopterin phosphate + Diphosphate (R04638, EC 3.6.1.67). Catalysed by dihydroneopterin triphosphate diphosphatase: ntpA (NMO_0528).
6. Dihydroneopterin phosphate => 7,8-Dihydroneopterin. Reaction R04621. No gene is listed for this step.
7. 7,8-Dihydroneopterin => 6-(Hydroxymethyl)-7,8-dihydropterin. 7,8-Dihydroneopterin <=> Glycolaldehyde + 6-(Hydroxymethyl)-7,8-dihydropterin (R03504, EC 4.1.2.25). Catalysed by 7,8-dihydroneopterin aldolase/epimerase/oxygenase: folB (NMO_0965).
8. 6-(Hydroxymethyl)-7,8-dihydropterin => 6-Hydroxymethyl-7,8-dihydropterin diphosphate. ATP + 6-(Hydroxymethyl)-7,8-dihydropterin <=> AMP + 6-Hydroxymethyl-7,8-dihydropterin diphosphate (R03503, EC 2.7.6.3). Catalysed by 2-amino-4-hydroxy-6-hydroxymethyldihydropteridine diphosphokinase: folK (NMO_0636).
9. From the product of step 7: 6-(Hydroxymethyl)-7,8-dihydropterin => Dihydropteroate. 6-(Hydroxymethyl)-7,8-dihydropterin + 4-Aminobenzoate <=> Dihydropteroate + H2O (R03066, EC 2.5.1.15). Catalysed by dihydropteroate synthase: dhpS (NMO_1510).
10. From the product of step 8: 6-Hydroxymethyl-7,8-dihydropterin diphosphate => Dihydropteroate. 6-Hydroxymethyl-7,8-dihydropterin diphosphate + 4-Aminobenzoate <=> Diphosphate + Dihydropteroate (R03067, EC 2.5.1.15). Catalysed by dihydropteroate synthase: dhpS.
11. Dihydropteroate => Dihydrofolate. ATP + Dihydropteroate + L-Glutamate <=> ADP + Orthophosphate + Dihydrofolate (R02237, EC 6.3.2.12, 6.3.2.17). Catalysed by dihydrofolate synthase / folylpolyglutamate synthase: folC (NMO_0585).
12. Dihydrofolate <=> Tetrahydrofolate. Tetrahydrofolate + NAD+ <=> Dihydrofolate + NADH + H+ (R00936, EC 1.5.1.3). Catalysed by dihydrofolate reductase: folA (NMO_1732). Alternatively: Tetrahydrofolate + NADP+ <=> Dihydrofolate + NADPH + H+ (R00939, EC 1.5.1.3). Catalysed by dihydrofolate reductase: folA.

PreQ1 biosynthesis, GTP => 7-Aminomethyl-7-deazaguanine (module M00988, complete in this genome)
1. GTP => Formamidopyrimidine nucleoside triphosphate. Reaction R00428 (NMO_0692), as in step 1 of module M00126.
2. Formamidopyrimidine nucleoside triphosphate => 2,5-Diaminopyrimidine nucleoside triphosphate. Reaction R05046 (NMO_0692), as in step 2 of module M00126.
3. 2,5-Diaminopyrimidine nucleoside triphosphate => 2,5-Diamino-6-(5'-triphosphoryl-3',4'-trihydroxy-2'-oxopentyl)-amino-4-oxopyrimidine. Reaction R05048 (NMO_0692), as in step 3 of module M00126.
4. 2,5-Diamino-6-(5'-triphosphoryl-3',4'-trihydroxy-2'-oxopentyl)-amino-4-oxopyrimidine => 7,8-Dihydroneopterin 3'-triphosphate. Reaction R04639 (NMO_0692), as in step 4 of module M00126.
5. 7,8-Dihydroneopterin 3'-triphosphate => 6-Carboxy-5,6,7,8-tetrahydropterin. 7,8-Dihydroneopterin 3'-triphosphate + H2O <=> 6-Carboxy-5,6,7,8-tetrahydropterin + Acetaldehyde + Triphosphate (R09959, EC 4.1.2.50). Catalysed by 6-pyruvoyltetrahydropterin/6-carboxytetrahydropterin synthase: NMO_0409.
6. 6-Carboxy-5,6,7,8-tetrahydropterin => 7-Carboxy-7-carbaguanine. 6-Carboxy-5,6,7,8-tetrahydropterin <=> 7-Carboxy-7-carbaguanine + Ammonia (R10002, EC 4.3.99.3). Catalysed by 7-carboxy-7-deazaguanine synthase: NMO_0411.
7. 7-Carboxy-7-carbaguanine => 7-Cyano-7-carbaguanine. 2 ATP + Ammonia + 7-Carboxy-7-carbaguanine <=> 2 AMP + 2 Diphosphate + 7-Cyano-7-carbaguanine (R09978, EC 6.3.4.20). Catalysed by 7-cyano-7-deazaguanine synthase: NMO_0407.
8. 7-Cyano-7-carbaguanine => 7-Aminomethyl-7-carbaguanine. 7-Aminomethyl-7-carbaguanine + 2 NADP+ <=> 7-Cyano-7-carbaguanine + 2 NADPH + 2 H+ (R07605, EC 1.7.1.13). Catalysed by 7-cyano-7-deazaguanine reductase: NMO_1723.

Further reactions
  GTP => 2,5-Diamino-6-(5-phospho-D-ribosylamino)pyrimidin-4(3H)-one. GTP + 4 H2O <=> Formate + 2,5-Diamino-6-(5-phospho-D-ribosylamino)pyrimidin-4(3H)-one + 2 Orthophosphate (R00425, EC 3.5.4.25). Catalysed by GTP cyclohydrolase II: ribA (NMO_1068); 3,4-dihydroxy 2-butanone 4-phosphate synthase / GTP cyclohydrolase II: ribB (NMO_1070).
  7,8-Dihydroneopterin 3'-triphosphate => 6-Pyruvoyltetrahydropterin. 7,8-Dihydroneopterin 3'-triphosphate <=> 6-Pyruvoyltetrahydropterin + Triphosphate (R04286, EC 4.2.3.12). Catalysed by 6-pyruvoyltetrahydropterin/6-carboxytetrahydropterin synthase: NMO_0409.
  7,8-Dihydroneopterin => 7,8-Dihydroxanthopterin. 7,8-Dihydroneopterin + Oxygen <=> 7,8-Dihydroxanthopterin + Formate + Glycolaldehyde (R11037, EC 1.13.11.81). Catalysed by 7,8-dihydroneopterin aldolase/epimerase/oxygenase: folB.
  7,8-Dihydroneopterin <=> 7,8-Dihydromonapterin (R11073, EC 5.1.99.8). Catalysed by 7,8-dihydroneopterin aldolase/epimerase/oxygenase: folB.
  Dihydrofolate <=> Folate. Dihydrofolate + NAD+ <=> Folate + NADH + H+ (R02235, EC 1.5.1.3). Catalysed by dihydrofolate reductase: folA.
  Folate => Tetrahydrofolate. Tetrahydrofolate + 2 NAD+ <=> Folate + 2 NADH + 2 H+ (R00937, EC 1.5.1.3). Catalysed by dihydrofolate reductase: folA.
  Tetrahydrofolate <=> THF-L-glutamate. ATP + Tetrahydrofolate + L-Glutamate <=> ADP + Orthophosphate + THF-L-glutamate (R00942, EC 6.3.2.17). Catalysed by dihydrofolate synthase / folylpolyglutamate synthase: folC.
  Folate => Tetrahydrofolate. Tetrahydrofolate + 2 NADP+ <=> Folate + 2 NADPH + 2 H+ (R00940, EC 1.5.1.3). Catalysed by dihydrofolate reductase: folA.
  Dihydrofolate <=> Folate. Dihydrofolate + NADP+ <=> Folate + NADPH + H+ (R02236, EC 1.5.1.3). Catalysed by dihydrofolate reductase: folA.
  7,8-Dihydrobiopterin => Tetrahydrobiopterin. Tetrahydrobiopterin + NADP+ <=> 7,8-Dihydrobiopterin + NADPH + H+ (R11765, EC 1.5.1.3). Catalysed by dihydrofolate reductase: folA.
  Molybdoenzyme molybdenum cofactor => Guanylyl molybdenum cofactor. Molybdoenzyme molybdenum cofactor + GTP <=> Guanylyl molybdenum cofactor + Diphosphate (R11581, EC 2.7.7.77). Catalysed by molybdenum cofactor guanylyltransferase: mobA (NMO_1061).
  Chorismate => 4-Amino-4-deoxychorismate. Chorismate + L-Glutamine <=> 4-Amino-4-deoxychorismate + L-Glutamate (R01716, EC 2.6.1.85). Catalysed by para-aminobenzoate synthetase / 4-amino-4-deoxychorismate lyase: NMO_0198.
  4-Amino-4-deoxychorismate => 4-Aminobenzoate. 4-Amino-4-deoxychorismate <=> 4-Aminobenzoate + Pyruvate (R05553, EC 4.1.3.38). Catalysed by para-aminobenzoate synthetase / 4-amino-4-deoxychorismate lyase: NMO_0198.
  THF-polyglutamate <=> THF-polyglutamate. ATP + THF-polyglutamate(n) + L-Glutamate <=> ADP + Orthophosphate + THF-polyglutamate(n+1) (R04241, EC 6.3.2.17). Catalysed by dihydrofolate synthase / folylpolyglutamate synthase: folC.

Modules complete in this genome
  Tetrahydrofolate biosynthesis, GTP => THF (M00126)
  PreQ1 biosynthesis, GTP => 7-Aminomethyl-7-deazaguanine (M00988)
